Nitrogen metabolism in Bacillus cereus NC7401
Subsystem of AGORA2 Bacillus cereus NC7401, a genome-scale metabolic model of Bacillus cereus NC7401, version 2.01. It holds 3 reactions and 3 genes.

- Water + Nicotinamide adenine dinucleotide + Ammonium ⇌ 2 proton + Hydroxylamine + Nicotinamide adenine dinucleotide - reduced in the cytosol. NADH:hydroxylamine oxidoreductase, encoded by BCN_RS16540 or WP_002080697.1.
- Nicotinamide adenine dinucleotide - reduced + 2 Nitric oxide + 2 O2 → proton + Nicotinamide adenine dinucleotide + 2 Nitrate in the cytosol. nitric oxide dioxygenase (EC 1.14.12.17), encoded by 334406.4.1391_87.peg. MetaNetX MNXR3849.
- Nicotinamide adenine dinucleotide phosphate - reduced + 2 Nitric oxide + 2 O2 → proton + Nicotinamide adenine dinucleotide phosphate + 2 Nitrate in the cytosol. nitric oxide dioxygenase (EC 1.14.12.17), encoded by 334406.4.1391_87.peg. MetaNetX MNXR3850.

Genes: BCN_RS16540, WP_002080697.1, 334406.4.1391_87.peg